Organism: Homo sapiens

Associated metabolites:
PA(22:2(13Z,16Z)/24:0); PA(22:2(13Z,16Z)/24:1(15Z)); PA(22:2(13Z,16Z)/5-iso PGF2VI); PA(22:2(13Z,16Z)/6 keto-PGF1alpha); PA(22:2(13Z,16Z)/LTE4); PA(22:2(13Z,16Z)/PGD1); PA(22:2(13Z,16Z)/PGD2); PA(22:2(13Z,16Z)/PGE1); PA(22:2(13Z,16Z)/PGE2); PA(22:2(13Z,16Z)/PGF1alpha); PA(22:2(13Z,16Z)/PGF2alpha); PA(22:2(13Z,16Z)/PGJ2); PA(22:2(13Z,16Z)/TXB2); PA(22:4(7Z,10Z,13Z,16Z)/14:0); PA(22:4(7Z,10Z,13Z,16Z)/14:1(9Z)); PA(22:4(7Z,10Z,13Z,16Z)/15:0); PA(22:4(7Z,10Z,13Z,16Z)/16:0); PA(22:4(7Z,10Z,13Z,16Z)/16:1(9Z)); PA(22:4(7Z,10Z,13Z,16Z)/18:0); PA(22:4(7Z,10Z,13Z,16Z)/18:1(11Z)); PA(22:4(7Z,10Z,13Z,16Z)/18:1(12Z)-2OH(9,10)); PA(22:4(7Z,10Z,13Z,16Z)/18:1(12Z)-O(9S,10R)); PA(22:4(7Z,10Z,13Z,16Z)/18:1(9Z)); PA(22:4(7Z,10Z,13Z,16Z)/18:1(9Z)-O(12,13)); PA(22:4(7Z,10Z,13Z,16Z)/18:2(10E,12Z)+=O(9)); PA(22:4(7Z,10Z,13Z,16Z)/18:2(9Z,11E)+=O(13)); PA(22:4(7Z,10Z,13Z,16Z)/18:2(9Z,12Z)); PA(22:4(7Z,10Z,13Z,16Z)/18:3(10,12,15)-OH(9)); PA(22:4(7Z,10Z,13Z,16Z)/18:3(6Z,9Z,12Z)); PA(22:4(7Z,10Z,13Z,16Z)/18:3(9,11,15)-OH(13)); PA(22:4(7Z,10Z,13Z,16Z)/18:3(9Z,12Z,15Z)); PA(22:4(7Z,10Z,13Z,16Z)/18:4(6Z,9Z,12Z,15Z)); PA(22:4(7Z,10Z,13Z,16Z)/20:0); PA(22:4(7Z,10Z,13Z,16Z)/20:1(11Z)); PA(22:4(7Z,10Z,13Z,16Z)/20:2(11Z,14Z)); PA(22:4(7Z,10Z,13Z,16Z)/20:3(5Z,11Z,14Z)-O(8,9)); PA(22:4(7Z,10Z,13Z,16Z)/20:3(5Z,8Z,11Z)); PA(22:4(7Z,10Z,13Z,16Z)/20:3(5Z,8Z,11Z)-O(14R,15S)); PA(22:4(7Z,10Z,13Z,16Z)/20:3(5Z,8Z,14Z)-O(11S,12R)); PA(22:4(7Z,10Z,13Z,16Z)/20:3(6,8,11)-OH(5)); PA(22:4(7Z,10Z,13Z,16Z)/20:3(8Z,11Z,14Z)); PA(22:4(7Z,10Z,13Z,16Z)/20:3(8Z,11Z,14Z)-2OH(5,6)); PA(22:4(7Z,10Z,13Z,16Z)/20:3(8Z,11Z,14Z)-O(5,6)); PA(22:4(7Z,10Z,13Z,16Z)/20:4(5E,8Z,12Z,14Z)-OH(11R)); PA(22:4(7Z,10Z,13Z,16Z)/20:4(5Z,7E,11Z,14Z)-OH(9)); PA(22:4(7Z,10Z,13Z,16Z)/20:4(5Z,8Z,10E,14Z)-OH(12S)); PA(22:4(7Z,10Z,13Z,16Z)/20:4(5Z,8Z,11Z,13E)+=O(15)); PA(22:4(7Z,10Z,13Z,16Z)/20:4(5Z,8Z,11Z,13E)-OH(15S)); PA(22:4(7Z,10Z,13Z,16Z)/20:4(5Z,8Z,11Z,14Z)); PA(22:4(7Z,10Z,13Z,16Z)/20:4(5Z,8Z,11Z,14Z)-OH(16R)); PA(22:4(7Z,10Z,13Z,16Z)/20:4(5Z,8Z,11Z,14Z)-OH(17)); PA(22:4(7Z,10Z,13Z,16Z)/20:4(5Z,8Z,11Z,14Z)-OH(18R)); PA(22:4(7Z,10Z,13Z,16Z)/20:4(5Z,8Z,11Z,14Z)-OH(19S)); PA(22:4(7Z,10Z,13Z,16Z)/20:4(5Z,8Z,11Z,14Z)-OH(20)); PA(22:4(7Z,10Z,13Z,16Z)/20:4(6E,8Z,11Z,13E)-2OH(5S,15S)); PA(22:4(7Z,10Z,13Z,16Z)/20:4(6E,8Z,11Z,14Z)+=O(5)); PA(22:4(7Z,10Z,13Z,16Z)/20:4(6E,8Z,11Z,14Z)-OH(5S)); PA(22:4(7Z,10Z,13Z,16Z)/20:4(6Z,8E,10E,14Z)-2OH(5S,12R)); PA(22:4(7Z,10Z,13Z,16Z)/20:4(7E,9E,11Z,13E)-3OH(5S,6R,15S)); PA(22:4(7Z,10Z,13Z,16Z)/20:4(8Z,11Z,14Z,17Z)); PA(22:4(7Z,10Z,13Z,16Z)/20:4(8Z,11Z,14Z,17Z)-2OH(5S,6R)); PA(22:4(7Z,10Z,13Z,16Z)/20:5(5Z,8Z,10E,14Z,17Z)-OH(12)); PA(22:4(7Z,10Z,13Z,16Z)/20:5(5Z,8Z,11Z,14Z,16E)-OH(18)); PA(22:4(7Z,10Z,13Z,16Z)/20:5(5Z,8Z,11Z,14Z,16E)-OH(18R)); PA(22:4(7Z,10Z,13Z,16Z)/20:5(5Z,8Z,11Z,14Z,17Z)); PA(22:4(7Z,10Z,13Z,16Z)/20:5(6E,8Z,11Z,14Z,17Z)-OH(5)); PA(22:4(7Z,10Z,13Z,16Z)/20:5(7Z,9Z,11E,13E,17Z)-3OH(5,6,15)); PA(22:4(7Z,10Z,13Z,16Z)/22:0); PA(22:4(7Z,10Z,13Z,16Z)/22:1(13Z)); PA(22:4(7Z,10Z,13Z,16Z)/22:2(13Z,16Z)); PA(22:4(7Z,10Z,13Z,16Z)/22:4(7Z,10Z,13Z,16Z)); PA(22:4(7Z,10Z,13Z,16Z)/22:5(4Z,7Z,10Z,13Z,16Z)); PA(22:4(7Z,10Z,13Z,16Z)/22:5(4Z,7Z,10Z,13Z,19Z)-O(16,17)); PA(22:4(7Z,10Z,13Z,16Z)/22:5(7Z,10Z,13Z,16Z,19Z)); PA(22:4(7Z,10Z,13Z,16Z)/22:6(4Z,7Z,10Z,12E,16Z,19Z)-OH(14)); PA(22:4(7Z,10Z,13Z,16Z)/22:6(4Z,7Z,10Z,13E,15E,19Z)-OH(17)); PA(22:4(7Z,10Z,13Z,16Z)/22:6(4Z,7Z,10Z,13Z,16Z,19Z)); PA(22:4(7Z,10Z,13Z,16Z)/22:6(4Z,7Z,11E,13Z,15E,19Z)-2OH(10S,17)); PA(22:4(7Z,10Z,13Z,16Z)/22:6(4Z,8Z,10Z,13Z,16Z,19Z)-OH(7)); PA(22:4(7Z,10Z,13Z,16Z)/22:6(5Z,7Z,10Z,13Z,16Z,19Z)-OH(4)); PA(22:4(7Z,10Z,13Z,16Z)/22:6(5Z,8E,10Z,13Z,15E,19Z)-2OH(7S, 17S)); PA(22:4(7Z,10Z,13Z,16Z)/24:0); PA(22:4(7Z,10Z,13Z,16Z)/24:1(15Z)); PA(22:4(7Z,10Z,13Z,16Z)/5-iso PGF2VI); PA(22:4(7Z,10Z,13Z,16Z)/6 keto-PGF1alpha); PA(22:4(7Z,10Z,13Z,16Z)/LTE4); PA(22:4(7Z,10Z,13Z,16Z)/PGD1); PA(22:4(7Z,10Z,13Z,16Z)/PGD2); PA(22:4(7Z,10Z,13Z,16Z)/PGE1); PA(22:4(7Z,10Z,13Z,16Z)/PGE2); PA(22:4(7Z,10Z,13Z,16Z)/PGF1alpha); PA(22:4(7Z,10Z,13Z,16Z)/PGF2alpha); PA(22:4(7Z,10Z,13Z,16Z)/PGJ2); PA(22:4(7Z,10Z,13Z,16Z)/TXB2); PA(22:5(4Z,7Z,10Z,13Z,16Z)/14:0); PA(22:5(4Z,7Z,10Z,13Z,16Z)/14:1(9Z)); PA(22:5(4Z,7Z,10Z,13Z,16Z)/15:0); PA(22:5(4Z,7Z,10Z,13Z,16Z)/16:0); PA(22:5(4Z,7Z,10Z,13Z,16Z)/16:1(9Z)); PA(22:5(4Z,7Z,10Z,13Z,16Z)/18:0); PA(22:5(4Z,7Z,10Z,13Z,16Z)/18:1(11Z)); PA(22:5(4Z,7Z,10Z,13Z,16Z)/18:1(12Z)-2OH(9,10)); PA(22:5(4Z,7Z,10Z,13Z,16Z)/18:1(12Z)-O(9S,10R)); PA(22:5(4Z,7Z,10Z,13Z,16Z)/18:1(9Z)); PA(22:5(4Z,7Z,10Z,13Z,16Z)/18:1(9Z)-O(12,13)); PA(22:5(4Z,7Z,10Z,13Z,16Z)/18:2(10E,12Z)+=O(9)); PA(22:5(4Z,7Z,10Z,13Z,16Z)/18:2(9Z,11E)+=O(13)); PA(22:5(4Z,7Z,10Z,13Z,16Z)/18:2(9Z,12Z)); PA(22:5(4Z,7Z,10Z,13Z,16Z)/18:3(10,12,15)-OH(9)); PA(22:5(4Z,7Z,10Z,13Z,16Z)/18:3(6Z,9Z,12Z)); PA(22:5(4Z,7Z,10Z,13Z,16Z)/18:3(9,11,15)-OH(13)); PA(22:5(4Z,7Z,10Z,13Z,16Z)/18:3(9Z,12Z,15Z)); PA(22:5(4Z,7Z,10Z,13Z,16Z)/18:4(6Z,9Z,12Z,15Z)); PA(22:5(4Z,7Z,10Z,13Z,16Z)/20:0); PA(22:5(4Z,7Z,10Z,13Z,16Z)/20:1(11Z)); PA(22:5(4Z,7Z,10Z,13Z,16Z)/20:2(11Z,14Z)); PA(22:5(4Z,7Z,10Z,13Z,16Z)/20:3(5Z,11Z,14Z)-O(8,9)); PA(22:5(4Z,7Z,10Z,13Z,16Z)/20:3(5Z,8Z,11Z)); PA(22:5(4Z,7Z,10Z,13Z,16Z)/20:3(5Z,8Z,11Z)-O(14R,15S)); PA(22:5(4Z,7Z,10Z,13Z,16Z)/20:3(5Z,8Z,14Z)-O(11S,12R)); PA(22:5(4Z,7Z,10Z,13Z,16Z)/20:3(6,8,11)-OH(5)); PA(22:5(4Z,7Z,10Z,13Z,16Z)/20:3(8Z,11Z,14Z)); PA(22:5(4Z,7Z,10Z,13Z,16Z)/20:3(8Z,11Z,14Z)-2OH(5,6)); PA(22:5(4Z,7Z,10Z,13Z,16Z)/20:3(8Z,11Z,14Z)-O(5,6)); PA(22:5(4Z,7Z,10Z,13Z,16Z)/20:4(5E,8Z,12Z,14Z)-OH(11R)); PA(22:5(4Z,7Z,10Z,13Z,16Z)/20:4(5Z,7E,11Z,14Z)-OH(9)); PA(22:5(4Z,7Z,10Z,13Z,16Z)/20:4(5Z,8Z,10E,14Z)-OH(12S)); PA(22:5(4Z,7Z,10Z,13Z,16Z)/20:4(5Z,8Z,11Z,13E)+=O(15)); PA(22:5(4Z,7Z,10Z,13Z,16Z)/20:4(5Z,8Z,11Z,13E)-OH(15S)); PA(22:5(4Z,7Z,10Z,13Z,16Z)/20:4(5Z,8Z,11Z,14Z)); PA(22:5(4Z,7Z,10Z,13Z,16Z)/20:4(5Z,8Z,11Z,14Z)-OH(16R)); PA(22:5(4Z,7Z,10Z,13Z,16Z)/20:4(5Z,8Z,11Z,14Z)-OH(18R)); PA(22:5(4Z,7Z,10Z,13Z,16Z)/20:4(5Z,8Z,11Z,14Z)-OH(19S)); PA(22:5(4Z,7Z,10Z,13Z,16Z)/20:4(5Z,8Z,11Z,14Z)-OH(20)); PA(22:5(4Z,7Z,10Z,13Z,16Z)/20:4(6E,8Z,11Z,13E)-2OH(5S,15S)); PA(22:5(4Z,7Z,10Z,13Z,16Z)/20:4(6E,8Z,11Z,14Z)+=O(5)); PA(22:5(4Z,7Z,10Z,13Z,16Z)/20:4(6E,8Z,11Z,14Z)-OH(5S)); PA(22:5(4Z,7Z,10Z,13Z,16Z)/20:4(6Z,8E,10E,14Z)-2OH(5S,12R)); PA(22:5(4Z,7Z,10Z,13Z,16Z)/20:4(7E,9E,11Z,13E)-3OH(5S,6R,15S)); PA(22:5(4Z,7Z,10Z,13Z,16Z)/20:4(8Z,11Z,14Z,17Z)); PA(22:5(4Z,7Z,10Z,13Z,16Z)/20:4(8Z,11Z,14Z,17Z)-2OH(5S,6R)); PA(22:5(4Z,7Z,10Z,13Z,16Z)/20:5(5Z,8Z,10E,14Z,17Z)-OH(12)); PA(22:5(4Z,7Z,10Z,13Z,16Z)/20:5(5Z,8Z,11Z,14Z,16E)-OH(18)); PA(22:5(4Z,7Z,10Z,13Z,16Z)/20:5(5Z,8Z,11Z,14Z,16E)-OH(18R)); PA(22:5(4Z,7Z,10Z,13Z,16Z)/20:5(5Z,8Z,11Z,14Z,17Z)); PA(22:5(4Z,7Z,10Z,13Z,16Z)/20:5(6E,8Z,11Z,14Z,17Z)-OH(5)); PA(22:5(4Z,7Z,10Z,13Z,16Z)/20:5(7Z,9Z,11E,13E,17Z)-3OH(5,6,15)); PA(22:5(4Z,7Z,10Z,13Z,16Z)/22:0); PA(22:5(4Z,7Z,10Z,13Z,16Z)/22:1(13Z)); PA(22:5(4Z,7Z,10Z,13Z,16Z)/22:2(13Z,16Z)); PA(22:5(4Z,7Z,10Z,13Z,16Z)/22:4(7Z,10Z,13Z,16Z)); PA(22:5(4Z,7Z,10Z,13Z,16Z)/22:5(4Z,7Z,10Z,13Z,16Z)); PA(22:5(4Z,7Z,10Z,13Z,16Z)/22:5(4Z,7Z,10Z,13Z,19Z)-O(16,17)); PA(22:5(4Z,7Z,10Z,13Z,16Z)/22:5(7Z,10Z,13Z,16Z,19Z)); PA(22:5(4Z,7Z,10Z,13Z,16Z)/22:6(4Z,7Z,10Z,12E,16Z,19Z)-OH(14)); PA(22:5(4Z,7Z,10Z,13Z,16Z)/22:6(4Z,7Z,10Z,13E,15E,19Z)-OH(17)); PA(22:5(4Z,7Z,10Z,13Z,16Z)/22:6(4Z,7Z,10Z,13Z,16Z,19Z)); PA(22:5(4Z,7Z,10Z,13Z,16Z)/22:6(4Z,7Z,11E,13Z,15E,19Z)-2OH(10S,17)); PA(22:5(4Z,7Z,10Z,13Z,16Z)/22:6(4Z,8Z,10Z,13Z,16Z,19Z)-OH(7)); PA(22:5(4Z,7Z,10Z,13Z,16Z)/22:6(5Z,7Z,10Z,13Z,16Z,19Z)-OH(4)); PA(22:5(4Z,7Z,10Z,13Z,16Z)/22:6(5Z,8E,10Z,13Z,15E,19Z)-2OH(7S, 17S)); PA(22:5(4Z,7Z,10Z,13Z,16Z)/24:0); PA(22:5(4Z,7Z,10Z,13Z,16Z)/24:1(15Z)); PA(22:5(4Z,7Z,10Z,13Z,16Z)/5-iso PGF2VI); PA(22:5(4Z,7Z,10Z,13Z,16Z)/6 keto-PGF1alpha); PA(22:5(4Z,7Z,10Z,13Z,16Z)/LTE4); PA(22:5(4Z,7Z,10Z,13Z,16Z)/PGD1); PA(22:5(4Z,7Z,10Z,13Z,16Z)/PGD2); PA(22:5(4Z,7Z,10Z,13Z,16Z)/PGE1); PA(22:5(4Z,7Z,10Z,13Z,16Z)/PGE2); PA(22:5(4Z,7Z,10Z,13Z,16Z)/PGF1alpha); PA(22:5(4Z,7Z,10Z,13Z,16Z)/PGF2alpha); PA(22:5(4Z,7Z,10Z,13Z,16Z)/PGJ2); PA(22:5(4Z,7Z,10Z,13Z,16Z)/TXB2); PA(22:5(4Z,7Z,10Z,13Z,19Z)-O(16,17)/10:0); PA(22:5(4Z,7Z,10Z,13Z,19Z)-O(16,17)/12:0); PA(22:5(4Z,7Z,10Z,13Z,19Z)-O(16,17)/13:0); PA(22:5(4Z,7Z,10Z,13Z,19Z)-O(16,17)/14:0); PA(22:5(4Z,7Z,10Z,13Z,19Z)-O(16,17)/14:1(9Z)); PA(22:5(4Z,7Z,10Z,13Z,19Z)-O(16,17)/15:0); PA(22:5(4Z,7Z,10Z,13Z,19Z)-O(16,17)/16:0); PA(22:5(4Z,7Z,10Z,13Z,19Z)-O(16,17)/16:1(9Z)); PA(22:5(4Z,7Z,10Z,13Z,19Z)-O(16,17)/17:0); PA(22:5(4Z,7Z,10Z,13Z,19Z)-O(16,17)/18:0); PA(22:5(4Z,7Z,10Z,13Z,19Z)-O(16,17)/18:1(11Z)); PA(22:5(4Z,7Z,10Z,13Z,19Z)-O(16,17)/18:1(9Z)); PA(22:5(4Z,7Z,10Z,13Z,19Z)-O(16,17)/18:2(9Z,11Z)); PA(22:5(4Z,7Z,10Z,13Z,19Z)-O(16,17)/18:2(9Z,12Z)); PA(22:5(4Z,7Z,10Z,13Z,19Z)-O(16,17)/18:3(6Z,9Z,12Z)); PA(22:5(4Z,7Z,10Z,13Z,19Z)-O(16,17)/18:3(9Z,12Z,15Z)); PA(22:5(4Z,7Z,10Z,13Z,19Z)-O(16,17)/18:4(6Z,9Z,12Z,15Z)); PA(22:5(4Z,7Z,10Z,13Z,19Z)-O(16,17)/19:0); PA(22:5(4Z,7Z,10Z,13Z,19Z)-O(16,17)/19:2(10Z,13Z)); PA(22:5(4Z,7Z,10Z,13Z,19Z)-O(16,17)/20:0); PA(22:5(4Z,7Z,10Z,13Z,19Z)-O(16,17)/20:1(11Z)); PA(22:5(4Z,7Z,10Z,13Z,19Z)-O(16,17)/20:2(11Z,14Z)); PA(22:5(4Z,7Z,10Z,13Z,19Z)-O(16,17)/20:3(5Z,8Z,11Z)); PA(22:5(4Z,7Z,10Z,13Z,19Z)-O(16,17)/20:3(8Z,11Z,14Z)); PA(22:5(4Z,7Z,10Z,13Z,19Z)-O(16,17)/20:4(5Z,8Z,11Z,14Z)); PA(22:5(4Z,7Z,10Z,13Z,19Z)-O(16,17)/20:4(8Z,11Z,14Z,17Z)); PA(22:5(4Z,7Z,10Z,13Z,19Z)-O(16,17)/20:5(5Z,8Z,11Z,14Z,17Z)); PA(22:5(4Z,7Z,10Z,13Z,19Z)-O(16,17)/21:0); PA(22:5(4Z,7Z,10Z,13Z,19Z)-O(16,17)/22:0); PA(22:5(4Z,7Z,10Z,13Z,19Z)-O(16,17)/22:1(13Z)); PA(22:5(4Z,7Z,10Z,13Z,19Z)-O(16,17)/22:2(13Z,16Z)); PA(22:5(4Z,7Z,10Z,13Z,19Z)-O(16,17)/22:4(7Z,10Z,13Z,16Z)); PA(22:5(4Z,7Z,10Z,13Z,19Z)-O(16,17)/22:5(4Z,7Z,10Z,13Z,16Z)); PA(22:5(4Z,7Z,10Z,13Z,19Z)-O(16,17)/22:5(7Z,10Z,13Z,16Z,19Z)); PA(22:5(4Z,7Z,10Z,13Z,19Z)-O(16,17)/22:6(4Z,7Z,10Z,13Z,16Z,19Z)); PA(22:5(4Z,7Z,10Z,13Z,19Z)-O(16,17)/24:0); PA(22:5(4Z,7Z,10Z,13Z,19Z)-O(16,17)/24:1(15Z)); PA(22:5(4Z,7Z,10Z,13Z,19Z)-O(16,17)/2:0); PA(22:5(4Z,7Z,10Z,13Z,19Z)-O(16,17)/8:0); PA(22:5(4Z,7Z,10Z,13Z,19Z)-O(16,17)/a-13:0); PA(22:5(4Z,7Z,10Z,13Z,19Z)-O(16,17)/a-15:0); PA(22:5(4Z,7Z,10Z,13Z,19Z)-O(16,17)/a-17:0); PA(22:5(4Z,7Z,10Z,13Z,19Z)-O(16,17)/a-21:0); PA(22:5(4Z,7Z,10Z,13Z,19Z)-O(16,17)/a-25:0); PA(22:5(4Z,7Z,10Z,13Z,19Z)-O(16,17)/i-12:0); PA(22:5(4Z,7Z,10Z,13Z,19Z)-O(16,17)/i-13:0); PA(22:5(4Z,7Z,10Z,13Z,19Z)-O(16,17)/i-14:0); PA(22:5(4Z,7Z,10Z,13Z,19Z)-O(16,17)/i-15:0); PA(22:5(4Z,7Z,10Z,13Z,19Z)-O(16,17)/i-16:0); PA(22:5(4Z,7Z,10Z,13Z,19Z)-O(16,17)/i-17:0); PA(22:5(4Z,7Z,10Z,13Z,19Z)-O(16,17)/i-18:0); PA(22:5(4Z,7Z,10Z,13Z,19Z)-O(16,17)/i-19:0); PA(22:5(4Z,7Z,10Z,13Z,19Z)-O(16,17)/i-20:0); PA(22:5(4Z,7Z,10Z,13Z,19Z)-O(16,17)/i-21:0); PA(22:5(4Z,7Z,10Z,13Z,19Z)-O(16,17)/i-22:0); PA(22:5(4Z,7Z,10Z,13Z,19Z)-O(16,17)/i-24:0); PA(22:5(4Z,7Z,10Z,13Z,19Z)-O(16,17)/P-16:0); PA(22:5(7Z,10Z,13Z,16Z,19Z)/14:0); PA(22:5(7Z,10Z,13Z,16Z,19Z)/14:1(9Z)); PA(22:5(7Z,10Z,13Z,16Z,19Z)/15:0); PA(22:5(7Z,10Z,13Z,16Z,19Z)/16:0); PA(22:5(7Z,10Z,13Z,16Z,19Z)/16:1(9Z)); PA(22:5(7Z,10Z,13Z,16Z,19Z)/18:0); PA(22:5(7Z,10Z,13Z,16Z,19Z)/18:1(11Z)); PA(22:5(7Z,10Z,13Z,16Z,19Z)/18:1(12Z)-2OH(9,10)); PA(22:5(7Z,10Z,13Z,16Z,19Z)/18:1(12Z)-O(9S,10R)); PA(22:5(7Z,10Z,13Z,16Z,19Z)/18:1(9Z)); PA(22:5(7Z,10Z,13Z,16Z,19Z)/18:1(9Z)-O(12,13)); PA(22:5(7Z,10Z,13Z,16Z,19Z)/18:2(10E,12Z)+=O(9)); PA(22:5(7Z,10Z,13Z,16Z,19Z)/18:2(9Z,11E)+=O(13)); PA(22:5(7Z,10Z,13Z,16Z,19Z)/18:2(9Z,12Z)); PA(22:5(7Z,10Z,13Z,16Z,19Z)/18:3(10,12,15)-OH(9)); PA(22:5(7Z,10Z,13Z,16Z,19Z)/18:3(6Z,9Z,12Z)); PA(22:5(7Z,10Z,13Z,16Z,19Z)/18:3(9,11,15)-OH(13)); PA(22:5(7Z,10Z,13Z,16Z,19Z)/18:3(9Z,12Z,15Z)); PA(22:5(7Z,10Z,13Z,16Z,19Z)/18:4(6Z,9Z,12Z,15Z)); PA(22:5(7Z,10Z,13Z,16Z,19Z)/20:0); PA(22:5(7Z,10Z,13Z,16Z,19Z)/20:1(11Z)); PA(22:5(7Z,10Z,13Z,16Z,19Z)/20:2(11Z,14Z)); PA(22:5(7Z,10Z,13Z,16Z,19Z)/20:3(5Z,11Z,14Z)-O(8,9)); PA(22:5(7Z,10Z,13Z,16Z,19Z)/20:3(5Z,8Z,11Z)); PA(22:5(7Z,10Z,13Z,16Z,19Z)/20:3(5Z,8Z,11Z)-O(14R,15S)); PA(22:5(7Z,10Z,13Z,16Z,19Z)/20:3(5Z,8Z,14Z)-O(11S,12R)); PA(22:5(7Z,10Z,13Z,16Z,19Z)/20:3(6,8,11)-OH(5)); PA(22:5(7Z,10Z,13Z,16Z,19Z)/20:3(8Z,11Z,14Z)); PA(22:5(7Z,10Z,13Z,16Z,19Z)/20:3(8Z,11Z,14Z)-2OH(5,6)); PA(22:5(7Z,10Z,13Z,16Z,19Z)/20:3(8Z,11Z,14Z)-O(5,6)); PA(22:5(7Z,10Z,13Z,16Z,19Z)/20:4(5E,8Z,12Z,14Z)-OH(11R)); PA(22:5(7Z,10Z,13Z,16Z,19Z)/20:4(5Z,7E,11Z,14Z)-OH(9)); PA(22:5(7Z,10Z,13Z,16Z,19Z)/20:4(5Z,8Z,10E,14Z)-OH(12S)); PA(22:5(7Z,10Z,13Z,16Z,19Z)/20:4(5Z,8Z,11Z,13E)+=O(15)); PA(22:5(7Z,10Z,13Z,16Z,19Z)/20:4(5Z,8Z,11Z,13E)-OH(15S)); PA(22:5(7Z,10Z,13Z,16Z,19Z)/20:4(5Z,8Z,11Z,14Z)); PA(22:5(7Z,10Z,13Z,16Z,19Z)/20:4(5Z,8Z,11Z,14Z)-OH(16R)); PA(22:5(7Z,10Z,13Z,16Z,19Z)/20:4(5Z,8Z,11Z,14Z)-OH(17)); PA(22:5(7Z,10Z,13Z,16Z,19Z)/20:4(5Z,8Z,11Z,14Z)-OH(18R)); PA(22:5(7Z,10Z,13Z,16Z,19Z)/20:4(5Z,8Z,11Z,14Z)-OH(19S)); PA(22:5(7Z,10Z,13Z,16Z,19Z)/20:4(5Z,8Z,11Z,14Z)-OH(20)); PA(22:5(7Z,10Z,13Z,16Z,19Z)/20:4(6E,8Z,11Z,13E)-2OH(5S,15S)); PA(22:5(7Z,10Z,13Z,16Z,19Z)/20:4(6E,8Z,11Z,14Z)+=O(5)); PA(22:5(7Z,10Z,13Z,16Z,19Z)/20:4(6E,8Z,11Z,14Z)-OH(5S)); PA(22:5(7Z,10Z,13Z,16Z,19Z)/20:4(6Z,8E,10E,14Z)-2OH(5S,12R)); PA(22:5(7Z,10Z,13Z,16Z,19Z)/20:4(7E,9E,11Z,13E)-3OH(5S,6R,15S)); PA(22:5(7Z,10Z,13Z,16Z,19Z)/20:4(8Z,11Z,14Z,17Z)); PA(22:5(7Z,10Z,13Z,16Z,19Z)/20:4(8Z,11Z,14Z,17Z)-2OH(5S,6R)); PA(22:5(7Z,10Z,13Z,16Z,19Z)/20:5(5Z,8Z,10E,14Z,17Z)-OH(12)); PA(22:5(7Z,10Z,13Z,16Z,19Z)/20:5(5Z,8Z,11Z,14Z,16E)-OH(18)); PA(22:5(7Z,10Z,13Z,16Z,19Z)/20:5(5Z,8Z,11Z,14Z,16E)-OH(18R)); PA(22:5(7Z,10Z,13Z,16Z,19Z)/20:5(5Z,8Z,11Z,14Z,17Z)); PA(22:5(7Z,10Z,13Z,16Z,19Z)/20:5(6E,8Z,11Z,14Z,17Z)-OH(5)); PA(22:5(7Z,10Z,13Z,16Z,19Z)/20:5(7Z,9Z,11E,13E,17Z)-3OH(5,6,15)); PA(22:5(7Z,10Z,13Z,16Z,19Z)/22:0); PA(22:5(7Z,10Z,13Z,16Z,19Z)/22:1(13Z)); PA(22:5(7Z,10Z,13Z,16Z,19Z)/22:2(13Z,16Z)); PA(22:5(7Z,10Z,13Z,16Z,19Z)/22:4(7Z,10Z,13Z,16Z)); PA(22:5(7Z,10Z,13Z,16Z,19Z)/22:5(4Z,7Z,10Z,13Z,16Z)); PA(22:5(7Z,10Z,13Z,16Z,19Z)/22:5(4Z,7Z,10Z,13Z,19Z)-O(16,17)); PA(22:5(7Z,10Z,13Z,16Z,19Z)/22:5(7Z,10Z,13Z,16Z,19Z)); PA(22:5(7Z,10Z,13Z,16Z,19Z)/22:6(4Z,7Z,10Z,12E,16Z,19Z)-OH(14)); PA(22:5(7Z,10Z,13Z,16Z,19Z)/22:6(4Z,7Z,10Z,13E,15E,19Z)-OH(17)); PA(22:5(7Z,10Z,13Z,16Z,19Z)/22:6(4Z,7Z,10Z,13Z,16Z,19Z)); PA(22:5(7Z,10Z,13Z,16Z,19Z)/22:6(4Z,7Z,11E,13Z,15E,19Z)-2OH(10S,17)); PA(22:5(7Z,10Z,13Z,16Z,19Z)/22:6(4Z,8Z,10Z,13Z,16Z,19Z)-OH(7)); PA(22:5(7Z,10Z,13Z,16Z,19Z)/22:6(5Z,7Z,10Z,13Z,16Z,19Z)-OH(4)); PA(22:5(7Z,10Z,13Z,16Z,19Z)/22:6(5Z,8E,10Z,13Z,15E,19Z)-2OH(7S, 17S)); PA(22:5(7Z,10Z,13Z,16Z,19Z)/24:0); PA(22:5(7Z,10Z,13Z,16Z,19Z)/24:1(15Z)); PA(22:5(7Z,10Z,13Z,16Z,19Z)/5-iso PGF2VI); PA(22:5(7Z,10Z,13Z,16Z,19Z)/6 keto-PGF1alpha); PA(22:5(7Z,10Z,13Z,16Z,19Z)/LTE4); PA(22:5(7Z,10Z,13Z,16Z,19Z)/PGD1); PA(22:5(7Z,10Z,13Z,16Z,19Z)/PGD2); PA(22:5(7Z,10Z,13Z,16Z,19Z)/PGE1); PA(22:5(7Z,10Z,13Z,16Z,19Z)/PGE2); PA(22:5(7Z,10Z,13Z,16Z,19Z)/PGF1alpha); PA(22:5(7Z,10Z,13Z,16Z,19Z)/PGF2alpha); PA(22:5(7Z,10Z,13Z,16Z,19Z)/PGJ2); PA(22:5(7Z,10Z,13Z,16Z,19Z)/TXB2); PA(22:6(4Z,7Z,10Z,12E,16Z,19Z)-OH(14)/10:0); PA(22:6(4Z,7Z,10Z,12E,16Z,19Z)-OH(14)/12:0); PA(22:6(4Z,7Z,10Z,12E,16Z,19Z)-OH(14)/13:0); PA(22:6(4Z,7Z,10Z,12E,16Z,19Z)-OH(14)/14:0); PA(22:6(4Z,7Z,10Z,12E,16Z,19Z)-OH(14)/14:1(9Z)); PA(22:6(4Z,7Z,10Z,12E,16Z,19Z)-OH(14)/15:0); PA(22:6(4Z,7Z,10Z,12E,16Z,19Z)-OH(14)/16:0); PA(22:6(4Z,7Z,10Z,12E,16Z,19Z)-OH(14)/16:1(9Z)); PA(22:6(4Z,7Z,10Z,12E,16Z,19Z)-OH(14)/17:0); PA(22:6(4Z,7Z,10Z,12E,16Z,19Z)-OH(14)/18:0); PA(22:6(4Z,7Z,10Z,12E,16Z,19Z)-OH(14)/18:1(11Z)); PA(22:6(4Z,7Z,10Z,12E,16Z,19Z)-OH(14)/18:1(9Z)); PA(22:6(4Z,7Z,10Z,12E,16Z,19Z)-OH(14)/18:2(9Z,11Z)); PA(22:6(4Z,7Z,10Z,12E,16Z,19Z)-OH(14)/18:2(9Z,12Z)); PA(22:6(4Z,7Z,10Z,12E,16Z,19Z)-OH(14)/18:3(6Z,9Z,12Z)); PA(22:6(4Z,7Z,10Z,12E,16Z,19Z)-OH(14)/18:3(9Z,12Z,15Z)); PA(22:6(4Z,7Z,10Z,12E,16Z,19Z)-OH(14)/18:4(6Z,9Z,12Z,15Z)); PA(22:6(4Z,7Z,10Z,12E,16Z,19Z)-OH(14)/19:0); PA(22:6(4Z,7Z,10Z,12E,16Z,19Z)-OH(14)/19:2(10Z,13Z)); PA(22:6(4Z,7Z,10Z,12E,16Z,19Z)-OH(14)/20:0); PA(22:6(4Z,7Z,10Z,12E,16Z,19Z)-OH(14)/20:1(11Z)); PA(22:6(4Z,7Z,10Z,12E,16Z,19Z)-OH(14)/20:3(5Z,8Z,11Z)); PA(22:6(4Z,7Z,10Z,12E,16Z,19Z)-OH(14)/20:3(8Z,11Z,14Z)); PA(22:6(4Z,7Z,10Z,12E,16Z,19Z)-OH(14)/20:4(5Z,8Z,11Z,14Z)); PA(22:6(4Z,7Z,10Z,12E,16Z,19Z)-OH(14)/20:4(8Z,11Z,14Z,17Z)); PA(22:6(4Z,7Z,10Z,12E,16Z,19Z)-OH(14)/20:5(5Z,8Z,11Z,14Z,17Z)); PA(22:6(4Z,7Z,10Z,12E,16Z,19Z)-OH(14)/21:0); PA(22:6(4Z,7Z,10Z,12E,16Z,19Z)-OH(14)/22:0); PA(22:6(4Z,7Z,10Z,12E,16Z,19Z)-OH(14)/22:1(13Z)); PA(22:6(4Z,7Z,10Z,12E,16Z,19Z)-OH(14)/22:2(13Z,16Z)); PA(22:6(4Z,7Z,10Z,12E,16Z,19Z)-OH(14)/22:4(7Z,10Z,13Z,16Z)); PA(22:6(4Z,7Z,10Z,12E,16Z,19Z)-OH(14)/22:5(4Z,7Z,10Z,13Z,16Z)); PA(22:6(4Z,7Z,10Z,12E,16Z,19Z)-OH(14)/22:5(7Z,10Z,13Z,16Z,19Z)); PA(22:6(4Z,7Z,10Z,12E,16Z,19Z)-OH(14)/22:6(4Z,7Z,10Z,13Z,16Z,19Z)); PA(22:6(4Z,7Z,10Z,12E,16Z,19Z)-OH(14)/24:0); PA(22:6(4Z,7Z,10Z,12E,16Z,19Z)-OH(14)/24:1(15Z)); PA(22:6(4Z,7Z,10Z,12E,16Z,19Z)-OH(14)/2:0); PA(22:6(4Z,7Z,10Z,12E,16Z,19Z)-OH(14)/8:0); PA(22:6(4Z,7Z,10Z,12E,16Z,19Z)-OH(14)/a-13:0); PA(22:6(4Z,7Z,10Z,12E,16Z,19Z)-OH(14)/a-15:0); PA(22:6(4Z,7Z,10Z,12E,16Z,19Z)-OH(14)/a-17:0); PA(22:6(4Z,7Z,10Z,12E,16Z,19Z)-OH(14)/a-21:0); PA(22:6(4Z,7Z,10Z,12E,16Z,19Z)-OH(14)/a-25:0); PA(22:6(4Z,7Z,10Z,12E,16Z,19Z)-OH(14)/i-12:0); PA(22:6(4Z,7Z,10Z,12E,16Z,19Z)-OH(14)/i-13:0); PA(22:6(4Z,7Z,10Z,12E,16Z,19Z)-OH(14)/i-14:0); PA(22:6(4Z,7Z,10Z,12E,16Z,19Z)-OH(14)/i-15:0); PA(22:6(4Z,7Z,10Z,12E,16Z,19Z)-OH(14)/i-16:0); PA(22:6(4Z,7Z,10Z,12E,16Z,19Z)-OH(14)/i-17:0); PA(22:6(4Z,7Z,10Z,12E,16Z,19Z)-OH(14)/i-18:0); PA(22:6(4Z,7Z,10Z,12E,16Z,19Z)-OH(14)/i-19:0); PA(22:6(4Z,7Z,10Z,12E,16Z,19Z)-OH(14)/i-20:0); PA(22:6(4Z,7Z,10Z,12E,16Z,19Z)-OH(14)/i-21:0); PA(22:6(4Z,7Z,10Z,12E,16Z,19Z)-OH(14)/i-22:0); PA(22:6(4Z,7Z,10Z,12E,16Z,19Z)-OH(14)/i-24:0); PA(22:6(4Z,7Z,10Z,12E,16Z,19Z)-OH(14)/P-16:0); PA(22:6(4Z,7Z,10Z,13E,15E,19Z)-OH(17)/10:0); PA(22:6(4Z,7Z,10Z,13E,15E,19Z)-OH(17)/12:0); PA(22:6(4Z,7Z,10Z,13E,15E,19Z)-OH(17)/13:0); PA(22:6(4Z,7Z,10Z,13E,15E,19Z)-OH(17)/14:0); PA(22:6(4Z,7Z,10Z,13E,15E,19Z)-OH(17)/14:1(9Z)); PA(22:6(4Z,7Z,10Z,13E,15E,19Z)-OH(17)/15:0); PA(22:6(4Z,7Z,10Z,13E,15E,19Z)-OH(17)/16:0); PA(22:6(4Z,7Z,10Z,13E,15E,19Z)-OH(17)/16:1(9Z)); PA(22:6(4Z,7Z,10Z,13E,15E,19Z)-OH(17)/17:0); PA(22:6(4Z,7Z,10Z,13E,15E,19Z)-OH(17)/18:0); PA(22:6(4Z,7Z,10Z,13E,15E,19Z)-OH(17)/18:1(11Z)); PA(22:6(4Z,7Z,10Z,13E,15E,19Z)-OH(17)/18:1(9Z)); PA(22:6(4Z,7Z,10Z,13E,15E,19Z)-OH(17)/18:2(9Z,11Z)); PA(22:6(4Z,7Z,10Z,13E,15E,19Z)-OH(17)/18:2(9Z,12Z)); PA(22:6(4Z,7Z,10Z,13E,15E,19Z)-OH(17)/18:3(6Z,9Z,12Z)); PA(22:6(4Z,7Z,10Z,13E,15E,19Z)-OH(17)/18:3(9Z,12Z,15Z)); PA(22:6(4Z,7Z,10Z,13E,15E,19Z)-OH(17)/18:4(6Z,9Z,12Z,15Z)); PA(22:6(4Z,7Z,10Z,13E,15E,19Z)-OH(17)/19:0); PA(22:6(4Z,7Z,10Z,13E,15E,19Z)-OH(17)/19:2(10Z,13Z)); PA(22:6(4Z,7Z,10Z,13E,15E,19Z)-OH(17)/20:0); PA(22:6(4Z,7Z,10Z,13E,15E,19Z)-OH(17)/20:1(11Z)); PA(22:6(4Z,7Z,10Z,13E,15E,19Z)-OH(17)/20:2(11Z,14Z)); PA(22:6(4Z,7Z,10Z,13E,15E,19Z)-OH(17)/20:3(5Z,8Z,11Z)); PA(22:6(4Z,7Z,10Z,13E,15E,19Z)-OH(17)/20:3(8Z,11Z,14Z)); PA(22:6(4Z,7Z,10Z,13E,15E,19Z)-OH(17)/20:4(5Z,8Z,11Z,14Z)); PA(22:6(4Z,7Z,10Z,13E,15E,19Z)-OH(17)/20:4(8Z,11Z,14Z,17Z)); PA(22:6(4Z,7Z,10Z,13E,15E,19Z)-OH(17)/20:5(5Z,8Z,11Z,14Z,17Z)); PA(22:6(4Z,7Z,10Z,13E,15E,19Z)-OH(17)/21:0); PA(22:6(4Z,7Z,10Z,13E,15E,19Z)-OH(17)/22:0); PA(22:6(4Z,7Z,10Z,13E,15E,19Z)-OH(17)/22:1(13Z)); PA(22:6(4Z,7Z,10Z,13E,15E,19Z)-OH(17)/22:2(13Z,16Z)); PA(22:6(4Z,7Z,10Z,13E,15E,19Z)-OH(17)/22:4(7Z,10Z,13Z,16Z)); PA(22:6(4Z,7Z,10Z,13E,15E,19Z)-OH(17)/22:5(4Z,7Z,10Z,13Z,16Z)); PA(22:6(4Z,7Z,10Z,13E,15E,19Z)-OH(17)/22:5(7Z,10Z,13Z,16Z,19Z)); PA(22:6(4Z,7Z,10Z,13E,15E,19Z)-OH(17)/22:6(4Z,7Z,10Z,13Z,16Z,19Z)); PA(22:6(4Z,7Z,10Z,13E,15E,19Z)-OH(17)/24:0); PA(22:6(4Z,7Z,10Z,13E,15E,19Z)-OH(17)/24:1(15Z)); PA(22:6(4Z,7Z,10Z,13E,15E,19Z)-OH(17)/2:0); PA(22:6(4Z,7Z,10Z,13E,15E,19Z)-OH(17)/8:0); PA(22:6(4Z,7Z,10Z,13E,15E,19Z)-OH(17)/a-13:0); PA(22:6(4Z,7Z,10Z,13E,15E,19Z)-OH(17)/a-15:0); PA(22:6(4Z,7Z,10Z,13E,15E,19Z)-OH(17)/a-17:0); PA(22:6(4Z,7Z,10Z,13E,15E,19Z)-OH(17)/a-21:0); PA(22:6(4Z,7Z,10Z,13E,15E,19Z)-OH(17)/a-25:0); PA(22:6(4Z,7Z,10Z,13E,15E,19Z)-OH(17)/i-12:0); PA(22:6(4Z,7Z,10Z,13E,15E,19Z)-OH(17)/i-13:0); PA(22:6(4Z,7Z,10Z,13E,15E,19Z)-OH(17)/i-14:0); PA(22:6(4Z,7Z,10Z,13E,15E,19Z)-OH(17)/i-15:0); PA(22:6(4Z,7Z,10Z,13E,15E,19Z)-OH(17)/i-16:0); PA(22:6(4Z,7Z,10Z,13E,15E,19Z)-OH(17)/i-17:0); PA(22:6(4Z,7Z,10Z,13E,15E,19Z)-OH(17)/i-18:0); PA(22:6(4Z,7Z,10Z,13E,15E,19Z)-OH(17)/i-19:0); PA(22:6(4Z,7Z,10Z,13E,15E,19Z)-OH(17)/i-20:0); PA(22:6(4Z,7Z,10Z,13E,15E,19Z)-OH(17)/i-21:0); PA(22:6(4Z,7Z,10Z,13E,15E,19Z)-OH(17)/i-22:0); PA(22:6(4Z,7Z,10Z,13E,15E,19Z)-OH(17)/i-24:0); PA(22:6(4Z,7Z,10Z,13E,15E,19Z)-OH(17)/P-16:0); PA(22:6(4Z,7Z,10Z,13Z,16Z,19Z)/14:0); PA(22:6(4Z,7Z,10Z,13Z,16Z,19Z)/14:1(9Z)); PA(22:6(4Z,7Z,10Z,13Z,16Z,19Z)/15:0); PA(22:6(4Z,7Z,10Z,13Z,16Z,19Z)/16:0); PA(22:6(4Z,7Z,10Z,13Z,16Z,19Z)/16:1(9Z)); PA(22:6(4Z,7Z,10Z,13Z,16Z,19Z)/18:0); PA(22:6(4Z,7Z,10Z,13Z,16Z,19Z)/18:1(11Z)); PA(22:6(4Z,7Z,10Z,13Z,16Z,19Z)/18:1(12Z)-2OH(9,10)); PA(22:6(4Z,7Z,10Z,13Z,16Z,19Z)/18:1(12Z)-O(9S,10R)); PA(22:6(4Z,7Z,10Z,13Z,16Z,19Z)/18:1(9Z)); PA(22:6(4Z,7Z,10Z,13Z,16Z,19Z)/18:1(9Z)-O(12,13)); PA(22:6(4Z,7Z,10Z,13Z,16Z,19Z)/18:2(10E,12Z)+=O(9)); PA(22:6(4Z,7Z,10Z,13Z,16Z,19Z)/18:2(9Z,11E)+=O(13)); PA(22:6(4Z,7Z,10Z,13Z,16Z,19Z)/18:2(9Z,12Z)); PA(22:6(4Z,7Z,10Z,13Z,16Z,19Z)/18:3(10,12,15)-OH(9)); PA(22:6(4Z,7Z,10Z,13Z,16Z,19Z)/18:3(6Z,9Z,12Z)); PA(22:6(4Z,7Z,10Z,13Z,16Z,19Z)/18:3(9,11,15)-OH(13)); PA(22:6(4Z,7Z,10Z,13Z,16Z,19Z)/18:3(9Z,12Z,15Z)); PA(22:6(4Z,7Z,10Z,13Z,16Z,19Z)/18:4(6Z,9Z,12Z,15Z)); PA(22:6(4Z,7Z,10Z,13Z,16Z,19Z)/20:0); PA(22:6(4Z,7Z,10Z,13Z,16Z,19Z)/20:1(11Z)); PA(22:6(4Z,7Z,10Z,13Z,16Z,19Z)/20:2(11Z,14Z)); PA(22:6(4Z,7Z,10Z,13Z,16Z,19Z)/20:3(5Z,11Z,14Z)-O(8,9)); PA(22:6(4Z,7Z,10Z,13Z,16Z,19Z)/20:3(5Z,8Z,11Z)); PA(22:6(4Z,7Z,10Z,13Z,16Z,19Z)/20:3(5Z,8Z,11Z)-O(14R,15S)); PA(22:6(4Z,7Z,10Z,13Z,16Z,19Z)/20:3(5Z,8Z,14Z)-O(11S,12R)); PA(22:6(4Z,7Z,10Z,13Z,16Z,19Z)/20:3(6,8,11)-OH(5)); PA(22:6(4Z,7Z,10Z,13Z,16Z,19Z)/20:3(8Z,11Z,14Z)); PA(22:6(4Z,7Z,10Z,13Z,16Z,19Z)/20:3(8Z,11Z,14Z)-2OH(5,6)); PA(22:6(4Z,7Z,10Z,13Z,16Z,19Z)/20:3(8Z,11Z,14Z)-O(5,6)); PA(22:6(4Z,7Z,10Z,13Z,16Z,19Z)/20:4(5E,8Z,12Z,14Z)-OH(11R)); PA(22:6(4Z,7Z,10Z,13Z,16Z,19Z)/20:4(5Z,7E,11Z,14Z)-OH(9)); PA(22:6(4Z,7Z,10Z,13Z,16Z,19Z)/20:4(5Z,8Z,10E,14Z)-OH(12S)); PA(22:6(4Z,7Z,10Z,13Z,16Z,19Z)/20:4(5Z,8Z,11Z,13E)+=O(15)); PA(22:6(4Z,7Z,10Z,13Z,16Z,19Z)/20:4(5Z,8Z,11Z,13E)-OH(15S)); PA(22:6(4Z,7Z,10Z,13Z,16Z,19Z)/20:4(5Z,8Z,11Z,14Z)); PA(22:6(4Z,7Z,10Z,13Z,16Z,19Z)/20:4(5Z,8Z,11Z,14Z)-OH(16R)); PA(22:6(4Z,7Z,10Z,13Z,16Z,19Z)/20:4(5Z,8Z,11Z,14Z)-OH(17)); PA(22:6(4Z,7Z,10Z,13Z,16Z,19Z)/20:4(5Z,8Z,11Z,14Z)-OH(18R)); PA(22:6(4Z,7Z,10Z,13Z,16Z,19Z)/20:4(5Z,8Z,11Z,14Z)-OH(19S)); PA(22:6(4Z,7Z,10Z,13Z,16Z,19Z)/20:4(5Z,8Z,11Z,14Z)-OH(20)); PA(22:6(4Z,7Z,10Z,13Z,16Z,19Z)/20:4(6E,8Z,11Z,13E)-2OH(5S,15S)); PA(22:6(4Z,7Z,10Z,13Z,16Z,19Z)/20:4(6E,8Z,11Z,14Z)+=O(5)); PA(22:6(4Z,7Z,10Z,13Z,16Z,19Z)/20:4(6E,8Z,11Z,14Z)-OH(5S)); PA(22:6(4Z,7Z,10Z,13Z,16Z,19Z)/20:4(6Z,8E,10E,14Z)-2OH(5S,12R)); PA(22:6(4Z,7Z,10Z,13Z,16Z,19Z)/20:4(7E,9E,11Z,13E)-3OH(5S,6R,15S)); PA(22:6(4Z,7Z,10Z,13Z,16Z,19Z)/20:4(8Z,11Z,14Z,17Z)); PA(22:6(4Z,7Z,10Z,13Z,16Z,19Z)/20:4(8Z,11Z,14Z,17Z)-2OH(5S,6R)); PA(22:6(4Z,7Z,10Z,13Z,16Z,19Z)/20:5(5Z,8Z,10E,14Z,17Z)-OH(12)); PA(22:6(4Z,7Z,10Z,13Z,16Z,19Z)/20:5(5Z,8Z,11Z,14Z,16E)-OH(18)); PA(22:6(4Z,7Z,10Z,13Z,16Z,19Z)/20:5(5Z,8Z,11Z,14Z,16E)-OH(18R)); PA(22:6(4Z,7Z,10Z,13Z,16Z,19Z)/20:5(5Z,8Z,11Z,14Z,17Z)); PA(22:6(4Z,7Z,10Z,13Z,16Z,19Z)/20:5(6E,8Z,11Z,14Z,17Z)-OH(5)); PA(22:6(4Z,7Z,10Z,13Z,16Z,19Z)/20:5(7Z,9Z,11E,13E,17Z)-3OH(5,6,15)); PA(22:6(4Z,7Z,10Z,13Z,16Z,19Z)/22:0)

Protein: Phosphatidate cytidylyltransferase 2 (gene CDS2, UniProt O95674, HMDBP00746, locus 20p13); also called CDP-DAG synthase 2, CDP-DG synthase 2, CDP-diacylglycerol synthase 2, CDP-diglyceride pyrophosphorylase 2, CDP-diglyceride synthase 2, CDS 2, CTP:phosphatidate cytidylyltransferase 2 (part 10 of 91)